Aromatic Compound degradation in an organism or community that the file does not name
Subsystem of SRR9221952.asm1 (Gibbons-Lab/2021_microbiome_course_data), a genome-scale metabolic model of an organism or community that the file does not name. It holds 6 reactions and 3 genes.
The model file names no subsystems; reactions are grouped by the subsystem or pathway that their identifiers have in BiGG, VMH, KEGG or MetaCyc, so a group may be only a fragment of its pathway.

1. Benzylsuccinate synthase (BZSS), EC 4.1.99.11
   Fumarate + Toluene <-> Benzylsuccinate  (cytosol)
   Genes: k141_106_47
   Rhea 10416, 10417; KEGG R05598; MetaNetX MNXR96369

2. 2-[hydroxy(phenyl)methyl]-succinyl-CoA dehydrogenase (HMPSCD)
   (Hydroxymethylphenyl)succinyl-CoA + NAD+ <-> H+ + NADH + O-Succinylbenzoyl-CoA  (cytosol)
   Genes: k141_1273_32 and k141_97_72
   MetaNetX MNXR100668

3. Benzoylsuccinyl-CoA thiolase (BSCT)
   CoA + 4 H+ + O-Succinylbenzoyl-CoA <-> Benzoyl-CoA + Succinyl-CoA  (cytosol)
   MetaNetX MNXR96324

4. Succinyl:benzoate CoA transferase (SUCBZT1)
   Benzoate + 4 H+ + Succinyl-CoA <-> Benzoyl-CoA + Succinate  (cytosol)
   MetaNetX MNXR104614

5. 4-hydroxybenzaldehyde dehydrogenase (VNDH_2), EC 1.2.1.28, 1.2.1.64
   4-Hydroxybenzaldehyde + H2O + NAD+ <-> 4-Hydroxybenzoate + 2 H+ + NADH  (cytosol)
   Rhea 20305, 20306; KEGG R01293; MetaNetX MNXR105209

6. Benzaldehyde dehydrogenase (BZDH), EC 1.2.1.28, 1.2.1.29
   Benzaldehyde + H2O + NAD+ <-> Benzoate + 2 H+ + NADH  (cytosol)
   Rhea 11840, 11841; KEGG R01419, R01486; MetaNetX MNXR96365